One subsystem of Lactobacillus bifermentans DSM 20003 (Tjmoutinho/Lactobacillus), a genome-scale metabolic model of Loigolactobacillus bifermentans DSM 20003: 11 reactions and 5 genes.
The model file names no subsystems; reactions are grouped by the subsystem or pathway that their identifiers have in BiGG, VMH, KEGG or MetaCyc, so a group may be only a fragment of its pathway.

- CoA + H+ + hexadecanoyl-acp <-> Palmitoyl-CoA + ACP in the cytosol. [Acyl-carrier-protein] acetyltransferase, encoded by 1423726_._3_._peg_._2293.
- H+ + Malonyl-CoA + ACP <-> CoA + Malonyl-acyl-carrierprotein- in the cytosol. Malonyl-CoA:[acyl-carrier-protein] S-malonyltransferase (EC 2.3.1.39, 2.3.1.85, 2.3.1.86), encoded by 1423726_._3_._peg_._2293.
- Butyryl-ACP + Malonyl-acyl-carrierprotein- -> CO2 + 3-Oxohexanoyl-[acp] + ACP in the cytosol. butyryl-[acyl-carrier protein]:malonyl-[acyl-carrier-protein] C-acyltransferase (decarboxylating) (EC 2.3.1.179, 2.3.1.180, 2.3.1.41), encoded by (1423726_._3_._peg_._1697 or 1423726_._3_._peg_._2290) and 1423726_._3_._peg_._2295.
- Acetyl-CoA + ACP <-> CoA + Acetyl-ACP in the cytosol. acetyl-CoA:[acyl-carrier-protein] S-acetyltransferase (EC 2.3.1.179, 2.3.1.180, 2.3.1.38), encoded by (1423726_._3_._peg_._1697 or 1423726_._3_._peg_._2290) and 1423726_._3_._peg_._2295.
- Malonyl-acyl-carrierprotein- + Acetyl-ACP -> CO2 + Acetoacetyl-ACP + ACP in the cytosol. Acyl-[acyl-carrier-protein]:malonyl-[acyl-carrier-protein] C-acyltransferase (decarboxylating) (EC 2.3.1.179, 2.3.1.180, 2.3.1.41), encoded by (1423726_._3_._peg_._1697 or 1423726_._3_._peg_._2290) and 1423726_._3_._peg_._2295.
- H+ + Hexanoyl-ACP + Malonyl-acyl-carrierprotein- -> CO2 + 3-oxooctanoyl-acp + ACP in the cytosol. hexanoyl-[acyl-carrier protein]:malonyl-[acyl-carrier-protein] C-acyltransferase (decarboxylating) (EC 2.3.1.179, 2.3.1.180, 2.3.1.41), encoded by (1423726_._3_._peg_._1697 or 1423726_._3_._peg_._2290) and 1423726_._3_._peg_._2295.
- Decanoyl-ACP + Malonyl-acyl-carrierprotein- -> CO2 + 3-oxododecanoyl-acp + ACP in the cytosol. Decanoyl-[acyl-carrier protein]:malonyl-[acyl-carrier-protein] C-acyltransferase (decarboxylating) (EC 2.3.1.179, 2.3.1.180, 2.3.1.41), encoded by (1423726_._3_._peg_._1697 or 1423726_._3_._peg_._2290) and 1423726_._3_._peg_._2295.
- Dodecanoyl-ACP + Malonyl-acyl-carrierprotein- -> CO2 + 3-oxotetradecanoyl-acp + ACP in the cytosol. dodecanoyl-[acyl-carrier-protein]:malonyl-[acyl-carrier-protein] C-acyltransferase (decarboxylating) (EC 2.3.1.179, 2.3.1.180, 2.3.1.41), encoded by (1423726_._3_._peg_._1697 or 1423726_._3_._peg_._2290) and 1423726_._3_._peg_._2295.
- Myristoyl-ACP + Malonyl-acyl-carrierprotein- -> CO2 + 3-oxohexadecanoyl-acp + ACP in the cytosol. Tetradecanoyl-[acyl-carrier protein]:malonyl-[acyl-carrier-protein] C-acyltransferase (decarboxylating) (EC 2.3.1.179, 2.3.1.180, 2.3.1.41), encoded by (1423726_._3_._peg_._1697 or 1423726_._3_._peg_._2290) and 1423726_._3_._peg_._2295.
- Octanoyl-ACP + Malonyl-acyl-carrierprotein- -> CO2 + 3-oxodecanoyl-acp + ACP in the cytosol. Octanoyl-[acyl-carrier protein]:malonyl-[acyl-carrier-protein] C-acyltransferase (decarboxylating) (EC 2.3.1.179, 2.3.1.180, 2.3.1.41), encoded by (1423726_._3_._peg_._1697 or 1423726_._3_._peg_._2290) and 1423726_._3_._peg_._2295.
- ATP + CoA + Palmitate -> PPi + AMP + H+ + Palmitoyl-CoA in the cytosol. Palmitate:CoA ligase (AMP-forming) (EC 6.2.1.3), encoded by 1423726_._3_._peg_._1328.

Subsystem: Fatty acid biosynthesis